Pathway: Propanoate metabolism - Bacillus cereus F837/76
KEGG pathway bcf00640
Organism: Bacillus cereus F837/76 (Prokaryotes > Bacteria > Bacilli > Bacillus)
Genes are placed on KEGG's reference pathway by orthology. The organism may not use every step.
Class: Metabolism > Carbohydrate metabolism

Reactions
  Propanoyl-CoA <=> Propenoyl-CoA. Electron-transferring flavoprotein + Propanoyl-CoA <=> Reduced electron-transferring flavoprotein + Propenoyl-CoA (R04432, EC 1.3.8.1). Catalysed by butyryl-CoA dehydrogenase: bcf_26815.
  3-Oxopropanoate => Acetyl-CoA. 3-Oxopropanoate + CoA + NAD+ <=> Acetyl-CoA + CO2 + NADH + H+ (R00705, EC 1.2.1.18, 1.2.1.27). Catalysed by malonate-semialdehyde dehydrogenase (acetylating) / methylmalonate-semialdehyde dehydrogenase: bcf_11725, bcf_12585.
  3-Oxopropanoate => Acetyl-CoA. 3-Oxopropanoate + CoA + NADP+ <=> Acetyl-CoA + CO2 + NADPH + H+ (R00706, EC 1.2.1.18). Catalysed by malonate-semialdehyde dehydrogenase (acetylating) / methylmalonate-semialdehyde dehydrogenase: bcf_11725, bcf_12585.
  (S)-Methylmalonyl-CoA <=> (R)-Methylmalonyl-CoA. (R)-Methylmalonyl-CoA <=> (S)-Methylmalonyl-CoA (R02765, EC 5.1.99.1). Catalysed by methylmalonyl-CoA/ethylmalonyl-CoA epimerase: bcf_09410.
  Oxaloacetate + Propanoyl-CoA <=> 2-Methylcitrate. 2-Methylcitrate + CoA <=> Propanoyl-CoA + Oxaloacetate + H2O (R00931, EC 2.3.3.5). Catalysed by 2-methylcitrate synthase: bcf_23010.
  2-Methylcitrate => (Z)-But-2-ene-1,2,3-tricarboxylate. 2-Methylcitrate <=> (Z)-But-2-ene-1,2,3-tricarboxylate + H2O (R04424, EC 4.2.1.79). Catalysed by 2-methylcitrate dehydratase: bcf_11700.
  (Z)-But-2-ene-1,2,3-tricarboxylate <=> (2S,3R)-3-Hydroxybutane-1,2,3-tricarboxylate. (2S,3R)-3-Hydroxybutane-1,2,3-tricarboxylate <=> (Z)-But-2-ene-1,2,3-tricarboxylate + H2O (R04425, EC 4.2.1.99). Catalysed by aconitate hydratase A / 2-methylisocitrate dehydratase: bcf_17940.
  (2S,3R)-3-Hydroxybutane-1,2,3-tricarboxylate <=> Succinate. (2S,3R)-3-Hydroxybutane-1,2,3-tricarboxylate <=> Pyruvate + Succinate (R00409, EC 4.1.3.30). Catalysed by isocitrate/methylisocitrate lyase: bcf_05675; methylisocitrate lyase: bcf_11705.
  Propanoyl-CoA <=> Propionyladenylate. Propionyladenylate + CoA <=> AMP + Propanoyl-CoA (R00926, EC 6.2.1.1). Catalysed by acetyl-CoA synthetase: bcf_12780, bcf_23305, bcf_23405.
  Propionyladenylate <=> Propanoate. ATP + Propanoate <=> Diphosphate + Propionyladenylate (R01354, EC 6.2.1.1). Catalysed by acetyl-CoA synthetase: bcf_12780, bcf_23305, bcf_23405.
  Propanoyl phosphate <=> Propanoyl-CoA. Propanoyl-CoA + Orthophosphate <=> Propanoyl phosphate + CoA (R00921, EC 2.3.1.8). Catalysed by phosphate acetyltransferase: bcf_27050.
  2-Oxobutanoate <=> Propanoyl-CoA. 2-Oxobutanoate + CoA <=> Propanoyl-CoA + Formate (R06987, EC 2.3.1.54). Catalysed by formate C-acetyltransferase: bcf_02490.
  Thiamin diphosphate + 2-Oxobutanoate => 2-(alpha-Hydroxypropyl)thiamine diphosphate. 2-Oxobutanoate + Thiamin diphosphate <=> 2-(alpha-Hydroxypropyl)thiamine diphosphate + CO2 (R10996, EC 1.2.4.4). Catalysed by 2-oxoisovalerate dehydrogenase E1 component subunit alpha: bcf_20685; 2-oxoisovalerate dehydrogenase E1 component subunit beta: bcf_20680.
  2-(alpha-Hydroxypropyl)thiamine diphosphate + Enzyme N6-(lipoyl)lysine <=> Enzyme N6-(S-propyldihydrolipoyl)lysine + Thiamin diphosphate (R10997, EC 1.2.4.4). Catalysed by 2-oxoisovalerate dehydrogenase E1 component subunit alpha: bcf_20685; 2-oxoisovalerate dehydrogenase E1 component subunit beta: bcf_20680.
  Enzyme N6-(S-propyldihydrolipoyl)lysine => Enzyme N6-(dihydrolipoyl)lysine + Propanoyl-CoA. Propanoyl-CoA + Enzyme N6-(dihydrolipoyl)lysine <=> CoA + Enzyme N6-(S-propyldihydrolipoyl)lysine (R10998, EC 2.3.1.168). Catalysed by 2-oxoisovalerate dehydrogenase E2 component (dihydrolipoyl transacylase): bcf_20675.
  Enzyme N6-(dihydrolipoyl)lysine => Enzyme N6-(lipoyl)lysine. Enzyme N6-(dihydrolipoyl)lysine + NAD+ <=> Enzyme N6-(lipoyl)lysine + NADH + H+ (R07618, EC 1.8.1.4). Catalysed by dihydrolipoyl dehydrogenase: bcf_13570, bcf_19720, bcf_20690.
  Propanoate <=> Propanoyl phosphate. ATP + Propanoate <=> ADP + Propanoyl phosphate (R01353, EC 2.7.2.1). Catalysed by acetate kinase: bcf_23265.
  Propenoyl-CoA => Propanoyl-CoA. Propanoyl-CoA + NADP+ <=> Propenoyl-CoA + NADPH + H+ (R00919, EC 1.3.1.-). Catalysed by acrylyl-CoA reductase (NADPH): bcf_04110.
  beta-Alanine <=> 3-Oxopropanoate. beta-Alanine + 2-Oxoglutarate <=> 3-Oxopropanoate + L-Glutamate (R00908, EC 2.6.1.19). Catalysed by 4-aminobutyrate aminotransferase / (S)-3-amino-2-methylpropionate transaminase / 5-aminovalerate transaminase: bcf_01850.
  Acetyl-CoA => Malonyl-CoA. ATP + Acetyl-CoA + HCO3- <=> ADP + Orthophosphate + Malonyl-CoA (R00742, EC 6.4.1.2). Catalysed by acetyl-CoA carboxylase, biotin carboxylase subunit: bcf_12755, bcf_20795; acetyl-CoA carboxylase carboxyl transferase subunit alpha: bcf_23040; acetyl-CoA carboxylase carboxyl transferase subunit beta: bcf_23045.
  (S)-Methylmalonate semialdehyde => Propanoyl-CoA. (S)-Methylmalonate semialdehyde + CoA + NAD+ <=> Propanoyl-CoA + CO2 + NADH + H+ (R00935, EC 1.2.1.27). Catalysed by malonate-semialdehyde dehydrogenase (acetylating) / methylmalonate-semialdehyde dehydrogenase: bcf_11725, bcf_12585.
  Succinate <=> Succinyl-CoA. ATP + Succinate + CoA <=> ADP + Orthophosphate + Succinyl-CoA (R00405, EC 6.2.1.5). Catalysed by succinyl-CoA synthetase alpha subunit: bcf_19045; succinyl-CoA synthetase beta subunit: bcf_19050.
  2-Hydroxybutanoic acid <=> 2-Oxobutanoate. 2-Hydroxybutanoic acid + NAD+ <=> 2-Oxobutanoate + NADH + H+ (R01000, EC 1.1.1.27). Catalysed by L-lactate dehydrogenase: bcf_09470, bcf_24415, bcf_25060.
  Glycerone phosphate => Methylglyoxal. Glycerone phosphate <=> Methylglyoxal + Orthophosphate (R01016, EC 4.2.3.3). Catalysed by methylglyoxal synthase: bcf_07760.
  (S)-Lactaldehyde <=> Methylglyoxal. (S)-Lactaldehyde + NADP+ <=> Methylglyoxal + NADPH + H+ (R02260, EC 1.1.1.283). Catalysed by methylglyoxal/glyoxal reductase: bcf_01165, bcf_20385, bcf_25425.

Modules complete in this genome
  Methylcitrate cycle (M00982)
